Lactobacillus taiwanensis strain 601a (Tjmoutinho/Lactobacillus): Drug metabolism - cytochrome P450
Organism: Lactobacillus taiwanensis
3 reactions and 2 genes.
The model file names no subsystems; reactions are grouped by the subsystem or pathway that their identifiers have in BiGG, VMH, KEGG or MetaCyc, so a group may be only a fragment of its pathway.

1. 4-hydroxy-5-phenyltetrahydro-1,3-oxazin-2-one:NAD+ oxidoreductase, EC 1.1.1.1
   NAD + 4-Hydroxy-5-phenyltetrahydro-1,3-oxazin-2-one ⇌ NADH + H+ + 5-Phenyl-1,3-oxazinane-2,4-dione  (cytosol)
   Genes: 508451_._10_._peg_._1589 or 508451_._10_._peg_._280

2. alcophosphamide:NAD+ oxidoreductase, EC 1.1.1.1
   NADH + H+ + Aldophosphamide ⇌ NAD + Alcophosphamide  (cytosol)
   Genes: 508451_._10_._peg_._1589 or 508451_._10_._peg_._280

3. 2-phenyl-1,3-propanediol monocarbamate:NAD+ oxidoreductase, EC 1.1.1.1
   NAD + 2-Phenyl-1,3-propanediol monocarbamate ⇌ NADH + H+ + 3-Carbamoyl-2-phenylpropionaldehyde  (cytosol)
   Genes: 508451_._10_._peg_._1589 or 508451_._10_._peg_._280